One subsystem of C_beijerinckii_791 (DriesClose/Validation-PaRMMoSaHN), a genome-scale metabolic model of an organism or community that the file does not name: 24 reactions and 7 genes.

1. 2,5-dioxopentanoate:NADP+ 5-oxidoreductase, EC 1.2.1.26
   H2O + NADP + 2,5-Dioxopentanoate <=> 2 H+ + 2-Oxoglutarate + NADPH  (cytosol)
   Genes: HFBJIN_04055 or HFBJIN_10130 or HFBJIN_11770 or HFBJIN_13430 or HFBJIN_25270

2. Acetaldehyde:NAD+ oxidoreductase, EC 1.2.1.5
   H2O + NAD + Acetaldehyde => 2 H+ + NADH + Acetate  (cytosol)
   Genes: HFBJIN_04055 or HFBJIN_10130 or HFBJIN_11770 or HFBJIN_13430 or HFBJIN_25270

3. 3-aminopropanal:NAD+ oxidoreductase, EC 1.2.1.5
   2 H+ + NADH + beta-Alanine <=> H2O + NAD + 3-Aminopropanal  (cytosol)
   Genes: HFBJIN_04055 or HFBJIN_10130 or HFBJIN_11770 or HFBJIN_13430 or HFBJIN_25270

4. D-Glyceraldehyde:NAD+ oxidoreductase, EC 1.2.1.3, 1.1.1.70
   H2O + NAD + D-Glyceraldehyde => 2 H+ + NADH + Glycerate  (cytosol)
   Genes: HFBJIN_04055 or HFBJIN_10130 or HFBJIN_11770 or HFBJIN_13430 or HFBJIN_25270

5. 4-Aminobutyraldehyde:NAD+ oxidoreductase, EC 1.2.1.3, 1.1.1.70
   H2O + NADP + 4-Aminobutanal => 2 H+ + NADPH + GABA  (cytosol)
   Genes: HFBJIN_04055 or HFBJIN_10130 or HFBJIN_11770 or HFBJIN_13430 or HFBJIN_25270

6. Tryptamine:oxygen oxidoreductase(deaminating)(flavin-containing), EC 1.4.3.4, 1.4.3.9
   H2O + O2 + Tryptamine => H2O2 + NH3 + Indoleacetaldehyde  (cytosol)
   Genes: HFBJIN_13560 or HFBJIN_20860

7. Indole-3-acetaldehyde:NAD+ oxidoreductase, EC 1.2.1.3, 1.1.1.70
   H2O + NAD + Indoleacetaldehyde <=> 2 H+ + NADH + Indoleacetate  (cytosol)
   Genes: HFBJIN_04055 or HFBJIN_10130 or HFBJIN_11770 or HFBJIN_13430 or HFBJIN_25270

8. 4-aminobutanal:NAD+ 1-oxidoreductase, EC 1.2.1.19, 1.5.1.35
   H2O + NAD + 4-Aminobutanal => 2 H+ + NADH + GABA  (cytosol)
   Genes: HFBJIN_04055 or HFBJIN_10130 or HFBJIN_11770 or HFBJIN_13430 or HFBJIN_25270

9. 2-Propyn-1-al:NAD+ oxidoreductase, EC 1.2.1.3, 1.1.1.70
   H2O + NAD + 2-Propyn-1-al <=> 2 H+ + NADH + Propynoate  (cytosol)
   Genes: HFBJIN_04055 or HFBJIN_10130 or HFBJIN_11770 or HFBJIN_13430 or HFBJIN_25270

10. D-Glucuronolactone:NAD+ oxidoreductase, EC 1.2.1.3, 1.1.1.70
   2 H2O + NAD + Glucurone => 3 H+ + NADH + D-Glucarate  (cytosol)
   Genes: HFBJIN_04055 or HFBJIN_10130 or HFBJIN_11770 or HFBJIN_13430 or HFBJIN_25270

11. 4-Trimethylammoniobutanal:NAD+ 1-oxidoreductase, EC 1.2.1.47
   H2O + NAD + 4-Trimethylammoniobutanal <=> 2 H+ + NADH + gamma-butyrobetaine  (cytosol)
   Genes: HFBJIN_04055 or HFBJIN_10130 or HFBJIN_11770 or HFBJIN_13430 or HFBJIN_25270

12. 3,4-Dihydroxyphenylacetaldehyde:NAD+ oxidoreductase, EC 1.2.1.29
   H2O + NAD + Protocatechuatealdehyde <=> 2 H+ + NADH + Homoprotocatechuate  (cytosol)
   Genes: HFBJIN_04055 or HFBJIN_10130 or HFBJIN_11770 or HFBJIN_13430 or HFBJIN_25270

13. (S)-Methylmalonate semialdehyde:NAD+ oxidoreductase, EC 1.2.1.3, 1.1.1.70
   H2O + NAD + 3-Oxo-2-methylpropanoate <=> 2 H+ + NADH + Methylmalonate  (cytosol)
   Genes: HFBJIN_04055 or HFBJIN_10130 or HFBJIN_11770 or HFBJIN_13430 or HFBJIN_25270

14. Imidazole acetaldehyde:NAD+ oxidoreductase, EC 1.2.1.3, 1.1.1.70
   H2O + NAD + Imidazole acetaldehyde <=> 2 H+ + NADH + 4-Imidazoleacetate  (cytosol)
   Genes: HFBJIN_04055 or HFBJIN_10130 or HFBJIN_11770 or HFBJIN_13430 or HFBJIN_25270

15. 3alpha,7alpha-Dihydroxy-5beta-cholestan-26-al:NAD+ oxidoreductase, EC 1.2.1.3, 1.1.1.70
   H2O + NAD + 3alpha,7alpha-Dihydroxy-5beta-cholestan-26-al <=> 2 H+ + NADH + 3alpha,7alpha-Dihydroxy-5beta-cholestanate  (cytosol)
   Genes: HFBJIN_04055 or HFBJIN_10130 or HFBJIN_11770 or HFBJIN_13430 or HFBJIN_25270

16. 3,4-Dihydroxymandelaldehyde:NAD+ oxidoreductase, EC 1.2.1.5
   H2O + NAD + 3,4-Dihydroxymandelaldehyde <=> 2 H+ + NADH + Dihydroxymandelic acid  (cytosol)
   Genes: HFBJIN_04055 or HFBJIN_10130 or HFBJIN_11770 or HFBJIN_13430 or HFBJIN_25270

17. 3-Methoxy-4-hydroxyphenylglycolaldehyde:NAD+ oxidoreductase, EC 1.2.1.5
   H2O + NAD + 3-Methoxy-4-hydroxyphenylglycolaldehyde <=> 2 H+ + NADH + Vanillylmandelic acid  (cytosol)
   Genes: HFBJIN_04055 or HFBJIN_10130 or HFBJIN_11770 or HFBJIN_13430 or HFBJIN_25270

18. 5-Hydroxyindoleacetaldehyde:NAD+ oxidoreductase, EC 1.2.1.3, 1.1.1.70
   H2O + NAD + 5-Hydroxyindoleacetaldehyde <=> 2 H+ + NADH + 5-Hydroxyindoleacetate  (cytosol)
   Genes: HFBJIN_04055 or HFBJIN_10130 or HFBJIN_11770 or HFBJIN_13430 or HFBJIN_25270

19. N4-Acetylaminobutanal:NAD+ oxidoreductase, EC 1.2.1.3, 1.1.1.70
   H2O + NAD + N4-Acetylaminobutanal <=> 2 H+ + NADH + 4-Acetamidobutanoate  (cytosol)
   Genes: HFBJIN_04055 or HFBJIN_10130 or HFBJIN_11770 or HFBJIN_13430 or HFBJIN_25270

20. Chloroacetaldehyde:NAD+ oxidoreductase, EC 1.2.1.3, 1.1.1.70
   H2O + NAD + 2-Chloroethanal <=> 2 H+ + NADH + Chloroacetic acid  (cytosol)
   Genes: HFBJIN_04055 or HFBJIN_10130 or HFBJIN_11770 or HFBJIN_13430 or HFBJIN_25270

21. Aldehyde:NAD+ oxidoreductase, EC 1.2.1.3, 1.1.1.70
   H2O + NAD + Perillaldehyde <=> 2 H+ + NADH + Perillic acid  (cytosol)
   Genes: HFBJIN_04055 or HFBJIN_10130 or HFBJIN_11770 or HFBJIN_13430 or HFBJIN_25270

22. 1-octanal dehydrogenase (NAD+), EC 1.2.1.3, 1.1.1.70
   H2O + NAD + octanal <=> 2 H+ + NADH + octanoate  (cytosol)
   Genes: HFBJIN_04055 or HFBJIN_10130 or HFBJIN_11770 or HFBJIN_13430 or HFBJIN_25270

23. fatty aldehyde dehydrogenase, EC 1.2.1.3, 1.1.1.70
   H2O + NAD + 1-Octanal <=> 2 H+ + NADH + octanoate  (cytosol)
   Genes: HFBJIN_04055 or HFBJIN_10130 or HFBJIN_11770 or HFBJIN_13430 or HFBJIN_25270

24. 3-Butyn-1-al:NAD+ oxidoreductase, EC 1.2.1.3, 1.1.1.70
   H2O + NAD + 3-Butyn-1-al <=> 2 H+ + NADH + 3-Butynoate  (cytosol)
   Genes: HFBJIN_04055 or HFBJIN_10130 or HFBJIN_11770 or HFBJIN_13430 or HFBJIN_25270

Genes: HFBJIN_04055, HFBJIN_10130, HFBJIN_11770, HFBJIN_13430, HFBJIN_25270, HFBJIN_13560, HFBJIN_20860

Subsystem: histamine degradation